Cofactor and Prosthetic Group Biosynthesis,  Pyrroloquinoline quinone biosynthesis in an organism or community that the file does not name
Subsystem of BiGG (Jingyi-Cai/OptME), a genome-scale metabolic model of an organism or community that the file does not name. It holds 6 reactions.
The model file names no subsystems; reactions are grouped by the subsystem or pathway that their identifiers have in BiGG, VMH, KEGG or MetaCyc, so a group may be only a fragment of its pathway.

reaction | equation | compartment | EC | gene rule | PMID
Peptide pqqA ligase  glutamate tyrosine ligase | Peptide pqqA from Pseudomonas putida MWTKPAYTDLRIGFEVTMYFANR => 2 H+ + Peptide pqqA from pseudomonas cycled | cytosol | - | - | -
PqqF endopeptidase | 4 H2O + Peptide pqqA from pseudomonas cycled => 2 amino 4 5 2 amino 2 carboxylatoethyl 2 hydroxyphenylpentanedioate + Tripeptide derivated from pqq biosynthesis | cytosol | - | - | -
Pyrroloquinolone quinone biosynthesis  3pqq | 2 amino 4 5 2 amino 2 carboxylatoethyl 2 hydroxyphenylpentanedioate <=> 2 amino 4 3 2 amino 2 carboxylatoethyl 6 oxocyclohexa 1 4 dien 1 ylpentanedioate | cytosol | - | - | -
Pyrroloquinoline quinone biosynthesis  2pqq | 2 amino 4 3 2 amino 2 carboxylatoethyl 6 oxocyclohexa 1 4 dien 1 ylpentanedioate <=> 6 2 amino 2 carboxylatoethyl 1 2 3 4 tetrahydroquinoline 2 4 dicarboxylate + H2O | cytosol | - | - | -
Pyrroloquinoline quinone biosynthesis  1pqq | 6 2 amino 2 carboxylatoethyl 1 2 3 4 tetrahydroquinoline 2 4 dicarboxylate + O2 => 6 2 amino 2 carboxylatoethyl 7 hydroxy 8 oxo 1 2 3 4 7 8 hexahydroquinoline 2 4 dicarboxylate | cytosol | - | - | -
Pyrroloquinoline quinone synthase | 6 2 amino 2 carboxylatoethyl 7 hydroxy 8 oxo 1 2 3 4 7 8 hexahydroquinoline 2 4 dicarboxylate + 3 O2 => 2 Hydrogen peroxide + 2 H2O + Reduced pyrroloquinoline-quinone | cytosol | - | - | -